Organism: Fusobacterium nucleatum subsp. animalis 4_8
Category: Metabolite Pathway / Metabolic
Propagated by homology from SMP0000903

Description:
The degradation of galactose, also known as Leloir pathway, requires 3 main enzymes once Beta-D-galactose has been converted to galactose through an Aldose-1-epimerase. These are: galactokinase , galactose-1-phosphate uridylyltransferase and UDP-glucose 4-epimerase. Beta-D-galactose can be uptaken from the environment through a galactose proton symporter. It can also be produced by lactose degradation involving a lactose permease to uptake lactose from the environment and a beta-galactosidase to turn lactose into Beta-D-galactose. Galactose is degraded through the following process: Beta-D-galactose is introduced into the cytoplasm through a galactose proton symporter, or it can be synthesized from an alpha lactose that is introduced into the cytoplasm through a lactose permease. Alpha lactose interacts with water through a beta-galactosidase resulting in a beta-D-glucose and beta-D-galactose. Beta-D-galactose is isomerized into D-galactose. D-Galactose undergoes phosphorylation through a galactokinase, hence producing galactose 1 phosphate. On the other side of the pathway, a gluose-1-phosphate (product of the interaction of alpha-D-glucose 6-phosphate with a phosphoglucomutase resulting in a alpha-D-glucose-1-phosphate, an isomer of Glucose 1-phosphate, or an isomer of Beta-D-glucose 1-phosphate) interacts with UTP and a hydrogen ion in order to produce a uridine diphosphate glucose. This is followed by the interaction of galactose-1-phosphate with an established amount of uridine diphosphate glucose through a galactose-1-phosphate uridylyltransferase, which in turn output a glucose-1-phosphate and a uridine diphosphate galactose. The glucose -1-phosphate is transformed into a uridine diphosphate glucose through UTP--glucose-1-phosphate uridylyltransferase. The product, uridine diphosphate glucose, can undergo a reversible reaction in which it can be turned into uridine diphosphategalactose through an UDP-glucose 4-epimerase, and so the cycle can keep going as long as more lactose or galactose is imported into the cell.

Pathway: Galactose Degradation/Leloir Pathway (SMP0428988)